129958.0 (lanl/friendlyNets): Phenylalanine, tyrosine and tryptophan biosynthesis
Organism: Carboxydothermus hydrogenoformans
18 reactions and 20 genes.
The model file names no subsystems; reactions are grouped by the subsystem or pathway that their identifiers have in BiGG, VMH, KEGG or MetaCyc, so a group may be only a fragment of its pathway.

1. ATP:shikimate 3-phosphotransferase (rxn01739_c0), EC 2.7.1.71
   Shikimate + ATP -> 3-phosphoshikimate + ADP + H+  (cytosol)
   Genes: ABB13800.1

2. Phosphoenolpyruvate:3-phosphoshikimate 5-O-(1-carboxyvinyl)-transferase (rxn02476_c0), EC 2.5.1.19
   Phosphoenolpyruvate + 3-phosphoshikimate <-> Phosphate + 5-O--1-Carboxyvinyl-3-phosphoshikimate  (cytosol)
   Genes: ABB15286.1

3. 5-O-(1-Carboxyvinyl)-3-phosphoshikimate phosphate-lyase (chorismate-forming) (rxn01255_c0), EC 4.2.3.5
   5-O--1-Carboxyvinyl-3-phosphoshikimate -> Phosphate + Chorismate  (cytosol)
   Genes: ABB15238.1

4. Chorismate pyruvate-lyase (amino-accepting) (rxn00727_c0), EC 4.1.3.27
   Chorismate + L-Glutamine -> Anthranilate + Pyruvate + L-Glutamate + H+  (cytosol)
   Genes: ABB14057.1 and ABB16132.1

5. N-(5-Phospho-D-ribosyl)anthranilate:pyrophosphate phosphoribosyl-transferase (rxn00791_c0), EC 2.4.2.18
   Anthranilate + PRPP -> PPi + H+ + N-5-phosphoribosyl-anthranilate  (cytosol)
   Genes: ABB15568.1

6. N-(5-Phospho-beta-D-ribosyl)anthranilate ketol-isomerase (rxn02508_c0), EC 5.3.1.24
   N-5-phosphoribosyl-anthranilate <-> 1-(2-carboxyphenylamino)-1-deoxyribulose 5-phosphate  (cytosol)
   Genes: ABB13771.1

7. 1-(2-Carboxyphenylamino)-1-deoxy-D-ribulose-5-phosphate carboxy-lyase(cyclizing) (rxn02507_c0), EC 4.1.1.48
   H+ + 1-(2-carboxyphenylamino)-1-deoxyribulose 5-phosphate -> H2O + CO2 + Indoleglycerol phosphate  (cytosol)
   Genes: ABB15044.1

8. (1S,2R)-1-C-(indol-3-yl)glycerol 3-phosphate D-glyceraldehyde-3-phosphate-lyase (rxn01682_c0), EC 4.1.2.8, 4.2.1.20
   Indoleglycerol phosphate <-> Glyceraldehyde3-phosphate + indol  (cytosol)
   Genes: ABB15832.1 and ABB15206.1

9. L-serine hydro-lyase (adding indole; L-tryptophan-forming) (rxn00474_c0), EC 4.2.1.122, 4.2.1.20
   L-Serine + indol -> L-Tryptophan + H2O  (cytosol)
   Genes: ABB15832.1 and ABB15206.1

10. Chorismate pyruvatemutase (rxn01256_c0), EC 5.4.99.5
   Chorismate -> Prephenate  (cytosol)
   Genes: ABB14966.1 or ABB13867.1 or ABB14157.1

11. Prephenate:NAD+ oxidoreductase(decarboxylating) (rxn01268_c0), EC 1.3.1.12
   Prephenate + NAD -> p-hydroxyphenylpyruvate + NADH + CO2  (cytosol)
   Genes: ABB14686.1 or ABB15286.1

12. Prephenate:NADP+ oxidoreductase(decarboxylating) (rxn01269_c0), EC 1.3.1.13
   NADP + Prephenate -> NADPH + CO2 + p-hydroxyphenylpyruvate  (cytosol)
   Genes: ABB14686.1

13. prephenate hydro-lyase (decarboxylating; phenylpyruvate-forming) (rxn01000_c0), EC 4.2.1.51, 4.2.1.91
   H+ + Prephenate -> Phenylpyruvate + H2O + CO2  (cytosol)
   Genes: ABB14966.1

14. chorismate pyruvate-lyase (amino-accepting; anthranilate-forming) (rxn00726_c0), EC 4.1.3.27
   NH3 + Chorismate -> H2O + Pyruvate + H+ + Anthranilate  (cytosol)
   Genes: ABB14057.1 and ABB16132.1

15. Shikimate:NADP+ 3-oxidoreductase (rxn01740_c0), EC 1.1.1.25, 1.1.1.282
   NADP + Shikimate <-> 3-Dehydroshikimate + NADPH + H+  (cytosol)
   Genes: ABB14147.1

16. Phosphoenolpyruvate:D-erythrose-4-phosphate C-(1-carboxyvinyl)transferase (phosphate hydrolysing, 2-carboxy-2-oxoethyl-forming) (rxn01332_c0), EC 2.5.1.54, 4.1.2.15
   H2O + Phosphoenolpyruvate + D-Erythrose4-phosphate -> Phosphate + DAHP  (cytosol)
   Genes: ABB14811.1 or ABB14891.1 or ABB15401.1 or ABB14379.1

17. 2-Dehydro-3-deoxy-D-arabino-heptonate 7-phosphate phosphate-lyase (cyclyzing) (rxn02212_c0), EC 4.2.3.4
   DAHP -> 5-Dehydroquinate + Phosphate  (cytosol)
   Genes: ABB13800.1

18. 3-Dehydroquinate hydro-lyase (rxn02213_c0), EC 4.2.1.10
   5-Dehydroquinate -> H2O + 3-Dehydroshikimate  (cytosol)
   Genes: ABB13736.1